One subsystem of KBase model GCF_000724625.1, a genome-scale metabolic model of Fimbriimonas ginsengisoli Gsoil 348: 4 reactions and 1 gene.
The model file names no subsystems; reactions are grouped by the subsystem or pathway that their identifiers have in BiGG, VMH, KEGG or MetaCyc, so a group may be only a fragment of its pathway.

1. 1-Deoxy-D-xylulose-5-phosphate pyruvate-lyase (carboxylating), EC 2.2.1.7
   Pyruvate + H+ + Glyceraldehyde3-phosphate → CO2 + 1-deoxy-D-xylulose5-phosphate  (cytosol)
   Genes: OP10G_RS02420
   KEGG R05636

2. ATP:4-amino-2-methyl-5-phosphomethylpyrimidine phosphotransferase, EC 2.7.4.7
   ATP + H+ + 4-Amino-5-phosphomethyl-2-methylpyrimidine → ADP + 4-Amino-2-methyl-5-diphosphomethylpyrimidine  (cytosol)
   KEGG R04509

3. 2-methyl-4-amino-5-hydroxymethylpyrimidine-diphosphate:4-methyl-5-(2-phosphoethyl)-thiazole 2-methyl-4-aminopyridine-5-methenyltransferase, EC 2.5.1.3
   4-Methyl-5--2-phosphoethyl-thiazole + 4-Amino-2-methyl-5-diphosphomethylpyrimidine → PPi + Thiamine phosphate  (cytosol)
   KEGG R03223

4. ATP:thiamin-phosphate phosphotransferase, EC 2.7.4.16
   ATP + H+ + Thiamine phosphate → ADP + TPP  (cytosol)
   KEGG R00617

Subsystem: Thiamine metabolism